Fatty acid synthesis in Enterococcus casseliflavus ATCC 12755
Subsystem of AGORA 1.03 Enterococcus casseliflavus ATCC 12755, a genome-scale metabolic model of Enterococcus casseliflavus ATCC 12755. It holds 101 reactions and 7 genes.

reaction | equation | compartment | EC | gene rule | PMID
3-oxoacyl-[acyl-carrier-protein] synthase (n-C12:1) | cis-dec-3-enoyl-[acyl-carrier protein] (n-C10:1) + H+ + Malonyl-[acyl-carrier protein] => 3-oxo-cis-dodec-5-enoyl-[acyl-carrier protein] + acyl carrier protein + CO2 | cytosol | 2.3.1.41 | - | -
acyl-[acyl-carrier-protein] synthetase  (n-C12:0) | acyl carrier protein + ATP + laurate => AMP + Dodecanoyl-ACP (n-C12:0ACP) + Diphosphate | cytosol | 6.2.1. | - | -
3-oxoacyl-[acyl-carrier-protein] synthase (n-C14:0) | Dodecanoyl-ACP (n-C12:0ACP) + H+ + Malonyl-[acyl-carrier protein] => 3-Oxotetradecanoyl-[acyl-carrier protein] + acyl carrier protein + CO2 | cytosol | 2.3.1.86 | g.3600.peg.835 and g.3600.peg.764 | -
3-oxoacyl-[acyl-carrier-protein] reductase (n-C14:0) | 3-Oxotetradecanoyl-[acyl-carrier protein] + H+ + NADPH <=> (R)-3-Hydroxytetradecanoyl-[acyl-carrier protein] + NADP+ | cytosol | 1.1.1.100, 2.3.1.-, 2.3.1.85 | g.3600.peg.202 or g.3600.peg.508 or g.3600.peg.3229 | -
2-methylpropionyl-ACPmalonyl-[acyl-carrier-protein] C-acyltransferase (decarboxylating) | 2-methylpropionyl-ACP,isobutyryl-ACP + H+ + Malonyl-[acyl-carrier protein] => 4-methyl-3-oxo-pentanoyl-ACP + acyl carrier protein + CO2 | cytosol | - | g.3600.peg.835 and g.3600.peg.764 | -
4-methyl-3-oxo-pentanoyl-ACPNADP+ oxidoreductase | 4-methyl-3-oxo-pentanoyl-ACP + H+ + NADPH <=> 4-methyl-3-hydroxy-pentanoyl-ACP + NADP+ | cytosol | - | g.3600.peg.202 or g.3600.peg.3229 or g.3600.peg.508 | -
3-methylbutanoyl-ACPmalonyl-[acyl-carrier-protein] C-acyltransferase (decarboxylating) | 3-methylbutanoyl-ACP,isovaleryl-ACP + H+ + Malonyl-[acyl-carrier protein] => 5-methyl-3-oxo-hexanoyl-ACP + acyl carrier protein + CO2 | cytosol | - | g.3600.peg.764 and g.3600.peg.835 | -
5-methyl-3-oxo-hexanoyl-ACPNADP+ oxidoreductase | 5-methyl-3-oxo-hexanoyl-ACP + H+ + NADPH <=> 5-methyl-3-hydroxy-hexanoyl-ACP + NADP+ | cytosol | - | g.3600.peg.202 or g.3600.peg.3229 or g.3600.peg.508 | -
5-methyl-3-hydroxy-hexanoyl-ACP hydro-lyase | 5-methyl-3-hydroxy-hexanoyl-ACP => 5-methyl-trans-hex-2-enoyl-ACP + H2O | cytosol | - | unknown gene | -
5-methyl-trans-hex-2-enoyl-ACPNAD+ oxidoreductase (A-specific) | 5-methyl-trans-hex-2-enoyl-ACP + H+ + NADH => 5-methyl-hexanoyl-ACP + NAD+ | cytosol | - | g.3600.peg.1473 | -
5-methyl-hexanoyl-ACPmalonyl-[acyl-carrier-protein] C-acyltransferase (decarboxylating) | 5-methyl-hexanoyl-ACP + H+ + Malonyl-[acyl-carrier protein] => 7-methyl-3-oxo-octanoyl-ACP + acyl carrier protein + CO2 | cytosol | - | g.3600.peg.764 and g.3600.peg.835 | -
7-methyl-3-oxo-octanoyl-ACPNADP+ oxidoreductase | 7-methyl-3-oxo-octanoyl-ACP + H+ + NADPH <=> 7-methyl-3-hydroxy-octanoyl-ACP + NADP+ | cytosol | - | g.3600.peg.202 or g.3600.peg.3229 or g.3600.peg.508 | -
7-methyl-3-hydroxy-octanoyl-ACP hydro-lyase | 7-methyl-3-hydroxy-octanoyl-ACP => 7-methyl-trans-oct-2-enoyl-ACP + H2O | cytosol | - | unknown gene | -
7-methyl-trans-oct-2-enoyl-ACPNAD+ oxidoreductase (A-specific) | 7-methyl-trans-oct-2-enoyl-ACP + H+ + NADH => 7-methyl-octanoyl-ACP + NAD+ | cytosol | - | g.3600.peg.1473 | -
7-methyl-octanoyl-ACPmalonyl-[acyl-carrier-protein] C-acyltransferase (decarboxylating) | 7-methyl-octanoyl-ACP + H+ + Malonyl-[acyl-carrier protein] => 9-methyl-3-oxo-decanoyl-ACP + acyl carrier protein + CO2 | cytosol | - | g.3600.peg.835 and g.3600.peg.764 | -
9-methyl-3-oxo-decanoyl-ACPNADP+ oxidoreductase | 9-methyl-3-oxo-decanoyl-ACP + H+ + NADPH <=> 9-methyl-3-hydroxy-decanoyl-ACP + NADP+ | cytosol | - | g.3600.peg.508 or g.3600.peg.3229 or g.3600.peg.202 | -
9-methyl-3-hydroxy-decanoyl-ACP hydro-lyase | 9-methyl-3-hydroxy-decanoyl-ACP => 9-methyl-trans-dec-2-enoyl-ACP + H2O | cytosol | - | unknown gene | -
9-methyl-trans-dec-2-enoyl-ACPNAD+ oxidoreductase (A-specific) | 9-methyl-trans-dec-2-enoyl-ACP + H+ + NADH => 9-methyl-decanoyl-ACP + NAD+ | cytosol | - | g.3600.peg.1473 | -
9-methyl-decanoyl-ACPmalonyl-[acyl-carrier-protein] C-acyltransferase (decarboxylating) | 9-methyl-decanoyl-ACP + H+ + Malonyl-[acyl-carrier protein] => 11-methyl-3-oxo-dodecanoyl-ACP + acyl carrier protein + CO2 | cytosol | - | g.3600.peg.835 and g.3600.peg.764 | -
11-methyl-3-oxo-dodecanoyl-ACPNADP+ oxidoreductase | 11-methyl-3-oxo-dodecanoyl-ACP + H+ + NADPH <=> 11-methyl-3-hydroxy-dodecanoyl-ACP + NADP+ | cytosol | - | g.3600.peg.202 or g.3600.peg.508 or g.3600.peg.3229 | -
11-methyl-3-hydroxy-dodecanoyl-ACP hydro-lyase | 11-methyl-3-hydroxy-dodecanoyl-ACP => 11-methyl-trans-dodec-2-enoyl-ACP + H2O | cytosol | - | unknown gene | -
11-methyl-trans-dodec-2-enoyl-ACPNAD+ oxidoreductase (A-specific) | 11-methyl-trans-dodec-2-enoyl-ACP + H+ + NADH => 11-methyl-dodecanoyl-ACP + NAD+ | cytosol | - | g.3600.peg.1473 | -
11-methyl-dodecanoyl-ACPmalonyl-[acyl-carrier-protein] C-acyltransferase (decarboxylating) | 11-methyl-dodecanoyl-ACP + H+ + Malonyl-[acyl-carrier protein] => 13-methyl-3-oxo-tetra-decanoyl-ACP + acyl carrier protein + CO2 | cytosol | - | g.3600.peg.764 and g.3600.peg.835 | -
13-methyl-3-oxo-tetra-decanoyl-ACPNADP+ oxidoreductase | 13-methyl-3-oxo-tetra-decanoyl-ACP + H+ + NADPH <=> 13-methyl-3-hydroxy-tetra-decanoyl-ACP + NADP+ | cytosol | - | g.3600.peg.3229 or g.3600.peg.508 or g.3600.peg.202 | -
13-methyl-3-hydroxy-tetra-decanoyl-ACP hydro-lyase | 13-methyl-3-hydroxy-tetra-decanoyl-ACP => 13-methyl-trans-tetra-dec-2-enoyl-ACP + H2O | cytosol | - | unknown gene | -
13-methyl-trans-tetra-dec-2-enoyl-ACPNAD+ oxidoreductase (A-specific) | 13-methyl-trans-tetra-dec-2-enoyl-ACP + H+ + NADH => 13-methyl-tetra-decanoyl-ACP + NAD+ | cytosol | - | g.3600.peg.1473 | -
13-methyl-tetra-decanoyl-ACPmalonyl-[acyl-carrier-protein] C-acyltransferase (decarboxylating) | 13-methyl-tetra-decanoyl-ACP + H+ + Malonyl-[acyl-carrier protein] => 15-methyl-3-oxo-hexa-decanoyl-ACP + acyl carrier protein + CO2 | cytosol | - | g.3600.peg.835 and g.3600.peg.764 | -
15-methyl-3-oxo-hexa-decanoyl-ACPNADP+ oxidoreductase | 15-methyl-3-oxo-hexa-decanoyl-ACP + H+ + NADPH <=> 15-methyl-3-hydroxy-hexa-decanoyl-ACP + NADP+ | cytosol | - | g.3600.peg.202 or g.3600.peg.508 or g.3600.peg.3229 | -
15-methyl-3-hydroxy-hexa-decanoyl-ACP hydro-lyase | 15-methyl-3-hydroxy-hexa-decanoyl-ACP => 15-methyl-trans-hexa-dec-2-enoyl-ACP + H2O | cytosol | - | unknown gene | -
15-methyl-trans-hexa-dec-2-enoyl-ACPNAD+ oxidoreductase (A-specific) | 15-methyl-trans-hexa-dec-2-enoyl-ACP + H+ + NADH => 15-methyl-hexa-decanoyl-ACP + NAD+ | cytosol | - | g.3600.peg.1473 | -
4-methyl-3-oxo-hexanoyl-ACPmalonyl-[acyl-carrier-protein] C-acyltransferase (decarboxylating) | 2-methylbutanoyl-ACP,2-methylbutyryl-ACP + H+ + Malonyl-[acyl-carrier protein] => 4-methyl-3-oxo-hexanoyl-ACP + acyl carrier protein + CO2 | cytosol | - | g.3600.peg.764 and g.3600.peg.835 | -
4-methyl-3-oxo-hexanoyl-ACPNADP+ oxidoreductase | 4-methyl-3-oxo-hexanoyl-ACP + H+ + NADPH <=> 4-methyl-3-hydroxy-hexanoyl-ACP + NADP+ | cytosol | - | g.3600.peg.3229 or g.3600.peg.508 or g.3600.peg.202 | -
4-methyl-3-hydroxy-hexanoyl-ACP hydro-lyase | 4-methyl-3-hydroxy-hexanoyl-ACP => 4-methyl-trans-hex-2-enoyl-ACP + H2O | cytosol | - | unknown gene | -
4-methyl-trans-hex-2-enoyl-ACPNAD+ oxidoreductase (A-specific) | 4-methyl-trans-hex-2-enoyl-ACP + H+ + NADH => 4-methyl-hexanoyl-ACP + NAD+ | cytosol | - | g.3600.peg.1473 | -
4-methyl-hexanoyl-ACPmalonyl-[acyl-carrier-protein] C-acyltransferase (decarboxylating) | 4-methyl-hexanoyl-ACP + H+ + Malonyl-[acyl-carrier protein] => 6-methyl-3-oxo-octanoyl-ACP + acyl carrier protein + CO2 | cytosol | - | g.3600.peg.764 and g.3600.peg.835 | -
6-methyl-3-oxo-octanoyl-ACPNADP+ oxidoreductase | 6-methyl-3-oxo-octanoyl-ACP + H+ + NADPH <=> 6-methyl-3-hydroxy-octanoyl-ACP + NADP+ | cytosol | - | g.3600.peg.508 or g.3600.peg.3229 or g.3600.peg.202 | -
6-methyl-3-hydroxy-octanoyl-ACP hydro-lyase | 6-methyl-3-hydroxy-octanoyl-ACP => 6-methyl-trans-oct-2-enoyl-ACP + H2O | cytosol | - | unknown gene | -
6-methyl-trans-oct-2-enoyl-ACPNAD+ oxidoreductase (A-specific) | 6-methyl-trans-oct-2-enoyl-ACP + H+ + NADH => 6-methyl-octanoyl-ACP + NAD+ | cytosol | - | g.3600.peg.1473 | -
6-methyl-octanoyl-ACPmalonyl-[acyl-carrier-protein] C-acyltransferase (decarboxylating) | 6-methyl-octanoyl-ACP + H+ + Malonyl-[acyl-carrier protein] => 8-methyl-3-oxo-decanoyl-ACP + acyl carrier protein + CO2 | cytosol | - | g.3600.peg.764 and g.3600.peg.835 | -
8-methyl-3-oxo-decanoyl-ACPNADP+ oxidoreductase | 8-methyl-3-oxo-decanoyl-ACP + H+ + NADPH <=> 8-methyl-3-hydroxy-decanoyl-ACP + NADP+ | cytosol | - | g.3600.peg.202 or g.3600.peg.508 or g.3600.peg.3229 | -
8-methyl-3-hydroxy-decanoyl-ACP hydro-lyase | 8-methyl-3-hydroxy-decanoyl-ACP => 8-methyl-trans-dec-2-enoyl-ACP + H2O | cytosol | - | unknown gene | -
8-methyl-trans-dec-2-enoyl-ACPNAD+ oxidoreductase (A-specific) | 8-methyl-trans-dec-2-enoyl-ACP + H+ + NADH => 8-methyl-decanoyl-ACP + NAD+ | cytosol | - | g.3600.peg.1473 | -
8-methyl-decanoyl-ACPmalonyl-[acyl-carrier-protein] C-acyltransferase (decarboxylating) | 8-methyl-decanoyl-ACP + H+ + Malonyl-[acyl-carrier protein] => 10-methyl-3-oxo-dodecanoyl-ACP + acyl carrier protein + CO2 | cytosol | - | g.3600.peg.764 and g.3600.peg.835 | -
10-methyl-3-oxo-dodecanoyl-ACPNADP+ oxidoreductase | 10-methyl-3-oxo-dodecanoyl-ACP + H+ + NADPH <=> 10-methyl-3-hydroxy-dodecanoyl-ACP + NADP+ | cytosol | - | g.3600.peg.202 or g.3600.peg.3229 or g.3600.peg.508 | -
10-methyl-3-hydroxy-dodecanoyl-ACP hydro-lyase | 10-methyl-3-hydroxy-dodecanoyl-ACP => 10-methyl-trans-dodec-2-enoyl-ACP + H2O | cytosol | - | unknown gene | -
10-methyl-trans-dodec-2-enoyl-ACPNAD+ oxidoreductase (A-specific) | 10-methyl-trans-dodec-2-enoyl-ACP + H+ + NADH => 10-methyl-dodecanoyl-ACP + NAD+ | cytosol | - | g.3600.peg.1473 | -
10-methyl-dodecanoyl-ACPmalonyl-[acyl-carrier-protein] C-acyltransferase (decarboxylating) | 10-methyl-dodecanoyl-ACP + H+ + Malonyl-[acyl-carrier protein] => 12-methyl-3-oxo-tetra-decanoyl-ACP + acyl carrier protein + CO2 | cytosol | - | g.3600.peg.764 and g.3600.peg.835 | -
12-methyl-3-oxo-tetra-decanoyl-ACPNADP+ oxidoreductase | 12-methyl-3-oxo-tetra-decanoyl-ACP + H+ + NADPH <=> 12-methyl-3-hydroxy-tetra-decanoyl-ACP + NADP+ | cytosol | - | g.3600.peg.3229 or g.3600.peg.508 or g.3600.peg.202 | -
12-methyl-3-hydroxy-tetra-decanoyl-ACP hydro-lyase | 12-methyl-3-hydroxy-tetra-decanoyl-ACP => 12-methyl-trans-tetra-dec-2-enoyl-ACP + H2O | cytosol | - | unknown gene | -
12-methyl-trans-tetra-dec-2-enoyl-ACPNAD+ oxidoreductase (A-specific) | 12-methyl-trans-tetra-dec-2-enoyl-ACP + H+ + NADH => 12-methyl-tetra-decanoyl-ACP + NAD+ | cytosol | - | g.3600.peg.1473 | -
12-methyl-tetra-decanoyl-ACPmalonyl-[acyl-carrier-protein] C-acyltransferase (decarboxylating) | 12-methyl-tetra-decanoyl-ACP + H+ + Malonyl-[acyl-carrier protein] => 14-methyl-3-oxo-hexa-decanoyl-ACP + acyl carrier protein + CO2 | cytosol | - | g.3600.peg.835 and g.3600.peg.764 | -
14-methyl-3-oxo-hexa-decanoyl-ACPNADP+ oxidoreductase | 14-methyl-3-oxo-hexa-decanoyl-ACP + H+ + NADPH <=> 14-methyl-3-hydroxy-hexa-decanoyl-ACP + NADP+ | cytosol | - | g.3600.peg.508 or g.3600.peg.3229 or g.3600.peg.202 | -
14-methyl-3-hydroxy-hexa-decanoyl-ACP hydro-lyase | 14-methyl-3-hydroxy-hexa-decanoyl-ACP => 14-methyl-trans-hexa-dec-2-enoyl-ACP + H2O | cytosol | - | unknown gene | -
14-methyl-trans-hexa-dec-2-enoyl-ACPNAD+ oxidoreductase (A-specific) | 14-methyl-trans-hexa-dec-2-enoyl-ACP + H+ + NADH => 14-methyl-hexa-decanoyl-ACP + NAD+ | cytosol | - | g.3600.peg.1473 | -
enoyl-[acyl-carrier-protein] reductase (NADH) (n-C10:0) | H+ + NADH + trans-Dec-2-enoyl-[acyl-carrier protein] => Decanoyl-ACP (n-C10:0ACP) + NAD+ | cytosol | 2.3.1.- | g.3600.peg.1473 | -
3-oxoacyl-[acyl-carrier-protein] synthase (n-C12:0) | Decanoyl-ACP (n-C10:0ACP) + H+ + Malonyl-[acyl-carrier protein] => 3-Oxododecanoyl-[acyl-carrier protein] + acyl carrier protein + CO2 | cytosol | 2.3.1.86 | g.3600.peg.764 and g.3600.peg.835 | -
3-oxoacyl-[acyl-carrier-protein] reductase (n-C12:0) | 3-Oxododecanoyl-[acyl-carrier protein] + H+ + NADPH <=> (R)-3-Hydroxydodecanoyl-[acyl-carrier protein] + NADP+ | cytosol | 1.1.1.100, 2.3.1.-, 2.3.1.85 | g.3600.peg.508 or g.3600.peg.3229 or g.3600.peg.202 | -
10-methyl-trans-undec-2-enoyl-ACPNAD+ oxidoreductase (A-specific) | 10-methyl-trans-undec-2-enoyl-ACP + H+ + NADH => 10-methyl-undecanoyl-ACP + NAD+ | cytosol | - | g.3600.peg.1473 | -
10-methyl-undecanoyl-ACPmalonyl-[acyl-carrier-protein] C-acyltransferase (decarboxylating) | 10-methyl-undecanoyl-ACP + H+ + Malonyl-[acyl-carrier protein] => 12-methyl-3-oxo-tridecanoyl-ACP + acyl carrier protein + CO2 | cytosol | - | g.3600.peg.764 and g.3600.peg.835 | -
12-methyl-3-oxo-tridecanoyl-ACPNADP+ oxidoreductase | 12-methyl-3-oxo-tridecanoyl-ACP + H+ + NADPH <=> 12-methyl-3-hydroxy-tridecanoyl-ACP + NADP+ | cytosol | - | g.3600.peg.202 or g.3600.peg.508 or g.3600.peg.3229 | -
enoyl-[acyl-carrier-protein] reductase (NADH) (n-C12:0) | H+ + NADH + trans-Dodec-2-enoyl-[acyl-carrier protein] => Dodecanoyl-ACP (n-C12:0ACP) + NAD+ | cytosol | 2.3.1.- | g.3600.peg.1473 | -
enoyl-[acyl-carrier-protein] reductase (NADH) (n-C12:1) | H+ + NADH + trans-3-cis-5-dodecenoyl-[acyl-carrier protein] => cis-dodec-5-enoyl-[acyl-carrier protein] (n-C12:1) + NAD+ | cytosol | 1.3.1.9 | - | -
3-oxoacyl-[acyl-carrier-protein] synthase (n-C14:1) | cis-dodec-5-enoyl-[acyl-carrier protein] (n-C12:1) + H+ + Malonyl-[acyl-carrier protein] => 3-oxo-cis-myristol-7-eoyl-[acyl-carrier protein] + acyl carrier protein + CO2 | cytosol | 2.3.1.41 | - | -
12-methyl-trans-tridec-2-enoyl-ACPNAD+ oxidoreductase (A-specific) | 12-methyl-trans-tridec-2-enoyl-ACP + H+ + NADH => 12-methyl-tridecanoyl-ACP + NAD+ | cytosol | - | g.3600.peg.1473 | -
12-methyl-tridecanoyl-ACPmalonyl-[acyl-carrier-protein] C-acyltransferase (decarboxylating) | 12-methyl-tridecanoyl-ACP + H+ + Malonyl-[acyl-carrier protein] => 14-methyl-3-oxo-pentadecanoyl-ACP + acyl carrier protein + CO2 | cytosol | - | g.3600.peg.835 and g.3600.peg.764 | -
14-methyl-3-oxo-pentadecanoyl-ACPNADP+ oxidoreductase | 14-methyl-3-oxo-pentadecanoyl-ACP + H+ + NADPH <=> 14-methyl-3-hydroxy-pentadecanoyl-ACP + NADP+ | cytosol | - | g.3600.peg.202 or g.3600.peg.3229 or g.3600.peg.508 | -
enoyl-[acyl-carrier-protein] reductase (NADH) (n-C14:0) | H+ + NADH + trans-Tetradec-2-enoyl-[acyl-carrier protein] => Myristoyl-ACP (n-C14:0ACP) + NAD+ | cytosol | 2.3.1.- | g.3600.peg.1473 | -
3-oxoacyl-[acyl-carrier-protein] synthase (n-C16:0) | H+ + Malonyl-[acyl-carrier protein] + Myristoyl-ACP (n-C14:0ACP) => 3-Oxohexadecanoyl-[acyl-carrier protein] + acyl carrier protein + CO2 | cytosol | 2.3.1.86 | g.3600.peg.764 and g.3600.peg.835 | -
3-oxoacyl-[acyl-carrier-protein] reductase (n-C16:0) | 3-Oxohexadecanoyl-[acyl-carrier protein] + H+ + NADPH <=> R-3-hydroxypalmitoyl-[acyl-carrier protein] + NADP+ | cytosol | 1.1.1.100, 2.3.1.-, 2.3.1.85 | g.3600.peg.3229 or g.3600.peg.508 or g.3600.peg.202 | -
3-hydroxy-palmetoyl-ACP synthesis | 2 H+ + Malonyl-[acyl-carrier protein] + Myristoyl-ACP (n-C14:0ACP) + NADPH => R-3-hydroxypalmitoyl-[acyl-carrier protein] + acyl carrier protein + CO2 + NADP+ | cytosol | - | - | -
enoyl-[acyl-carrier-protein] reductase (NADH) (n-C14:1) | H+ + NADH + trans-3-cis-7-myristoleoyl-[acyl-carrier protein] => NAD+ + cis-tetradec-7-enoyl-[acyl-carrier protein] (n-C14:1) | cytosol | 1.3.1.9 | - | -
3-oxoacyl-[acyl-carrier-protein] synthase (n-C16:1) | H+ + Malonyl-[acyl-carrier protein] + cis-tetradec-7-enoyl-[acyl-carrier protein] (n-C14:1) => 3-oxo-cis-palm-9-eoyl-[acyl-carrier protein] + acyl carrier protein + CO2 | cytosol | 2.3.1.41 | - | -
14-methyl-trans-pentadec-2-enoyl-ACPNAD+ oxidoreductase (A-specific) | 14-methyl-trans-pentadec-2-enoyl-ACP + H+ + NADH => 14-methyl-pentadecanoyl-ACP + NAD+ | cytosol | - | g.3600.peg.1473 | -
enoyl-[acyl-carrier-protein] reductase (NADH) (n-C16:0) | H+ + NADH + trans-Hexadec-2-enoyl-[acyl-carrier protein] => NAD+ + Palmitoyl-ACP (n-C16:0ACP) | cytosol | 1.3.1.9 | g.3600.peg.1473 | -
3-oxoacyl-[acyl-carrier-protein] synthase (n-C18:0) | H+ + Malonyl-[acyl-carrier protein] + Palmitoyl-ACP (n-C16:0ACP) => 3-Oxooctadecanoyl-[acyl-carrier protein] + acyl carrier protein + CO2 | cytosol | 2.3.1.41 | g.3600.peg.835 and g.3600.peg.764 | -
3-oxoacyl-[acyl-carrier-protein] reductase (n-C18:0) | 3-Oxooctadecanoyl-[acyl-carrier protein] + H+ + NADPH <=> (R)-3-Hydroxyoctadecanoyl-[acyl-carrier protein] + NADP+ | cytosol | 1.1.1.100 | g.3600.peg.202 or g.3600.peg.508 or g.3600.peg.3229 | -
enoyl-[acyl-carrier-protein] reductase (NADH) (n-C16:1) | H+ + NADH + trans-3-cis-9-palmitoleoyl-[acyl-carrier protein] => cis-hexadec-9-enoyl-[acyl-carrier protein] (n-C16:1) + NAD+ | cytosol | 1.3.1.9 | - | -
3-oxoacyl-[acyl-carrier-protein] synthase (n-C18:1) | H+ + cis-hexadec-9-enoyl-[acyl-carrier protein] (n-C16:1) + Malonyl-[acyl-carrier protein] => 3-oxo-cis-vacc-11-enoyl-[acyl-carrier protein] + acyl carrier protein + CO2 | cytosol | 2.3.1.179 | - | -
enoyl-[acyl-carrier-protein] reductase (NADH) (n-C18:0) | H+ + NADH + trans-octadec-2-enoyl-[acyl-carrier protein] => NAD+ + Octadecanoyl-ACP (n-C18:0ACP) | cytosol | 1.3.1.9 | g.3600.peg.1473 | -
enoyl-[acyl-carrier-protein] reductase (NADH) (n-C18:1) | H+ + NADH + trans-3-cis-11-vacceoyl-[acyl-carrier protein] => NAD+ + cis-octadec-11-enoyl-[acyl-carrier protein] (n-C18:1) | cytosol | 1.3.1.9 | - | -
enoyl-[acyl-carrier-protein] reductase (NADH) (n-C4:0) | But-2-enoyl-[acyl-carrier protein] + H+ + NADH => Butyryl-ACP (n-C4:0ACP) + NAD+ | cytosol | 2.3.1.- | g.3600.peg.1473 | -
3-oxoacyl-[acyl-carrier-protein] synthase (n-C6:0) | Butyryl-ACP (n-C4:0ACP) + H+ + Malonyl-[acyl-carrier protein] => 3-Oxohexanoyl-[acyl-carrier protein] + acyl carrier protein + CO2 | cytosol | 2.3.1.86 | g.3600.peg.835 and g.3600.peg.764 | -
3-oxoacyl-[acyl-carrier-protein] reductase (n-C6:0) | 3-Oxohexanoyl-[acyl-carrier protein] + H+ + NADPH <=> (R)-3-Hydroxyhexanoyl-[acyl-carrier protein] + NADP+ | cytosol | 1.1.1.100, 2.3.1.-, 2.3.1.85 | g.3600.peg.202 or g.3600.peg.3229 or g.3600.peg.508 | -
4-methyl-trans-pent-2-enoyl-ACPNAD+ oxidoreductase (A-specific) | 4-methyl-trans-pent-2-enoyl-ACP + H+ + NADH => 4-methyl-pentanoyl-ACP + NAD+ | cytosol | - | g.3600.peg.1473 | -
4-methyl-pentanoyl-ACPmalonyl-[acyl-carrier-protein] C-acyltransferase (decarboxylating) | 4-methyl-pentanoyl-ACP + H+ + Malonyl-[acyl-carrier protein] => 6-methyl-3-oxo-heptanoyl-ACP + acyl carrier protein + CO2 | cytosol | - | g.3600.peg.764 and g.3600.peg.835 | -
6-methyl-3-oxo-heptanoyl-ACPNADP+ oxidoreductase | 6-methyl-3-oxo-heptanoyl-ACP + H+ + NADPH <=> 6-methyl-3-hydroxy-heptanoyl-ACP + NADP+ | cytosol | - | g.3600.peg.3229 or g.3600.peg.508 or g.3600.peg.202 | -
enoyl-[acyl-carrier-protein] reductase (NADH) (n-C6:0) | H+ + NADH + trans-Hex-2-enoyl-[acyl-carrier protein] => Hexanoyl-ACP (n-C6:0ACP) + NAD+ | cytosol | 2.3.1.- | g.3600.peg.1473 | -
3-oxoacyl-[acyl-carrier-protein] synthase (n-C8:0) | H+ + Hexanoyl-ACP (n-C6:0ACP) + Malonyl-[acyl-carrier protein] => 3-Oxooctanoyl-[acyl-carrier protein] + acyl carrier protein + CO2 | cytosol | 2.3.1.86 | g.3600.peg.764 and g.3600.peg.835 | -
3-oxoacyl-[acyl-carrier-protein] reductase (n-C8:0) | 3-Oxooctanoyl-[acyl-carrier protein] + H+ + NADPH <=> (R)-3-Hydroxyoctanoyl-[acyl-carrier protein] + NADP+ | cytosol | 1.1.1.100, 2.3.1.-, 2.3.1.85 | g.3600.peg.202 or g.3600.peg.3229 or g.3600.peg.508 | -
6-methyl-trans-hept-2-enoyl-ACPNAD+ oxidoreductase (A-specific) | 6-methyl-trans-hept-2-enoyl-ACP + H+ + NADH => 6-methyl-heptanoyl-ACP + NAD+ | cytosol | - | g.3600.peg.1473 | -
6-methyl-heptanoyl-ACPmalonyl-[acyl-carrier-protein] C-acyltransferase (decarboxylating) | 6-methyl-heptanoyl-ACP + H+ + Malonyl-[acyl-carrier protein] => 8-methyl-3-oxo-nonanoyl-ACP + acyl carrier protein + CO2 | cytosol | - | g.3600.peg.835 and g.3600.peg.764 | -
8-methyl-3-oxo-nonanoyl-ACPNADP+ oxidoreductase | 8-methyl-3-oxo-nonanoyl-ACP + H+ + NADPH <=> 8-methyl-3-hydroxy-nonanoyl-ACP + NADP+ | cytosol | - | g.3600.peg.202 or g.3600.peg.508 or g.3600.peg.3229 | -
enoyl-[acyl-carrier-protein] reductase (NADH) (n-C8:0) | H+ + NADH + trans-Oct-2-enoyl-[acyl-carrier protein] => NAD+ + Octanoyl-ACP (n-C8:0ACP) | cytosol | 2.3.1.- | g.3600.peg.1473 | -
3-oxoacyl-[acyl-carrier-protein] synthase (n-C10:0) | H+ + Malonyl-[acyl-carrier protein] + Octanoyl-ACP (n-C8:0ACP) => 3-Oxodecanoyl-[acyl-carrier protein] + acyl carrier protein + CO2 | cytosol | 2.3.1.86 | g.3600.peg.835 and g.3600.peg.764 | -
3-oxoacyl-[acyl-carrier-protein] reductase (n-C10:0) | 3-Oxodecanoyl-[acyl-carrier protein] + H+ + NADPH <=> (R)-3-Hydroxydecanoyl-[acyl-carrier protein] + NADP+ | cytosol | 1.1.1.100, 2.3.1.-, 2.3.1.85 | g.3600.peg.3229 or g.3600.peg.508 or g.3600.peg.202 | -
8-methyl-trans-non-2-enoyl-ACPNAD+ oxidoreductase (A-specific) | 8-methyl-trans-non-2-enoyl-ACP + H+ + NADH => 8-methyl-nonanoyl-ACP + NAD+ | cytosol | - | g.3600.peg.1473 | -
8-methyl-nonanoyl-ACPmalonyl-[acyl-carrier-protein] C-acyltransferase (decarboxylating) | 8-methyl-nonanoyl-ACP + H+ + Malonyl-[acyl-carrier protein] => 10-methyl-3-oxo-undecanoyl-ACP + acyl carrier protein + CO2 | cytosol | - | g.3600.peg.835 and g.3600.peg.764 | -
10-methyl-3-oxo-undecanoyl-ACPNADP+ oxidoreductase | 10-methyl-3-oxo-undecanoyl-ACP + H+ + NADPH <=> 10-methyl-3-hydroxy-undecanoyl-ACP + NADP+ | cytosol | - | g.3600.peg.202 or g.3600.peg.3229 or g.3600.peg.508 | -
beta-ketoacyl-ACP synthase | Acetyl-ACP + H+ + Malonyl-[acyl-carrier protein] => acyl carrier protein + Acetoacetyl-ACP + CO2 | cytosol | 2.3.1.-, 2.3.1.179, 2.3.1.180 | g.3600.peg.764 and g.3600.peg.835 | -
3-oxoacyl-[acyl-carrier-protein] reductase (n-C4:0) | Acetoacetyl-ACP + H+ + NADPH <=> (3R)-3-Hydroxyacyl-[acyl-carrier protein] + NADP+ | cytosol | 1.1.1.100 | g.3600.peg.3229 or g.3600.peg.508 or g.3600.peg.202 | -
Palmitoyl Coenzyme A Hydrolase | arachidyl coenzyme A + H2O <=> arachidate + CoA + H+ | cytosol | - | g.3600.peg.402 | -